One subsystem of Model Exported from COBRA Toolbox (jensenlab/BacterAI), a genome-scale metabolic model of an organism or community that the file does not name: 6 reactions and 6 genes.
The model file names no subsystems; reactions are grouped by the subsystem or pathway that their identifiers have in BiGG, VMH, KEGG or MetaCyc, so a group may be only a fragment of its pathway.

1. ATP:NAD+ 2'-phosphotransferase, EC 2.7.1.23
   ATP + NAD -> NADP + ADP + H+  (cytosol)
   Genes: SSA_1209

2. Nicotinamide amidohydrolase, EC 3.5.1.19
   H2O + Nicotinamide -> Ammonium + Niacin  (cytosol)
   Genes: SSA_0567

3. Nicotinate D-ribonucleotide:pyrophosphate phosphoribosyltransferase, EC 6.3.4.21
   H2O + ATP + PRPP + Niacin -> ADP + Phosphate + PPi + H+ + Nicotinate ribonucleotide  (cytosol)
   Genes: SSA_1864

4. ATP:nicotinamide-nucleotide adenylyltransferase, EC 2.7.7.18
   ATP + Nicotinate ribonucleotide -> PPi + Deamido-NAD  (cytosol)
   Genes: SSA_0578

5. Deamino-NAD+:ammonia ligase (AMP-forming), EC 6.3.1.5
   ATP + Ammonium + Deamido-NAD -> NAD + PPi + AMP + 2 H+  (cytosol)
   Genes: SSA_1863

6. NADP phosphatase, EC 3.1.3.2
   H2O + NADP -> NAD + Phosphate  (cytosol)
   Genes: SSA_0780

Subsystem: Nicotinate and nicotinamide metabolism